One subsystem of MD2 (SystemsBioinformatics/pub-data), a genome-scale metabolic model of an organism or community that the file does not name: 8 reactions and 8 genes.

1. L PipecolateNADP 2 oxidoreductase, EC 1.5.1.1, 1.5.1.21
   Delta1-Piperideine-2-carboxylate + H+ + NADPH → L-pipecolic acid; piperidine-2-carboxylic acid + NADP+  (cytosol)
   Genes: BP2521

2. L Pipecolateoxygen 1 6 oxidoreductase, EC 1.5.3.7
   L-pipecolic acid; piperidine-2-carboxylic acid + O2 → Hydrogen peroxide + H+ + 2,3,4,5-Tetrahydropyridine-2-carboxylate  (cytosol)
   Genes: BP0543

3. APENTAMAH, EC 3.5.1.30
   5-Aminopentanamide + H2O → 5-Aminopentanoate + Ammonia  (cytosol)
   Genes: BP2910

4. 2 Oxoadipatelipoamde 2 oxidoreductase decarboxylating and acceptor succinylating, EC 1.2.4.2
   2 Oxoadipate + H+ + Lipoamide → S-Glutaryldihydrolipoamide + CO2  (cytosol)
   Genes: BP1125

5. Glutaryl CoAdihydrolipoamide S succinyltransferase, EC 2.3.1.61
   S-Glutaryldihydrolipoamide + CoA → Dihydrolipoamide + Glutaryl-CoA mitochondria  (cytosol)
   Genes: BP1124

6. Glutaryl-CoA dehydrogenase (citosol), EC 1.3.8.6, 1.3.99.7
   FAD + Glutaryl-CoA mitochondria + H+ → Crotonoyl-CoA + CO2 + FADH2  (cytosol)
   Genes: BP1537

7. Glutarate-semialdehyde:NAD+ oxidoreductase, EC 1.2.1.20
   H2O + NAD+ + 5-Oxopentanoate ⇌ Glutarate + 2 H+ + NADH  (cytosol)
   Genes: BP1976

8. Glutaryl-CoA synthetase, EC 6.2.1.6
   ATP + CoA + Glutarate → ADP + Glutaryl-CoA mitochondria + Phosphate  (cytosol)
   Genes: BP2540

Genes: BP2521, BP2910, BP2540, BP1124, BP1537, BP0543, BP1125, BP1976

Subsystem: Lysine Metabolism